One subsystem of Model Exported from COBRA Toolbox (hongzhonglu/yeast_GEM_multi_omics_analysis), a genome-scale metabolic model of Saccharomyces cerevisiae S288C: 11 reactions and 12 genes.

reaction | equation | compartment | EC | gene rule | PMID
3-methyl-2-oxobutanoate decarboxylase | 3-methyl-2-oxobutanoate + H+ -> CO2 + isobutyraldehyde | cytoplasm | - | PDC6 [YGR087C] or PDC1 [YLR044C] or PDC5 [YLR134W] | -
aldehyde dehydrogenase (isobutyl alcohol, NAD) | H+ + isobutyraldehyde + NADH -> isobutanol + NAD | cytoplasm | - | ADH5 [YBR145W] or SFA1 [YDL168W] or ADH1 [YOL086C] | -
aldehyde dehydrogenase (isobutyl alcohol, NADP) | H+ + isobutyraldehyde + NADPH -> isobutanol + NADP(+) | cytoplasm | - | ADH7 [YCR105W] or ADH6 [YMR318C] | -
3-methyl-2-oxopentanoate decarboxylase | (S)-3-methyl-2-oxopentanoate + H+ -> 2-methylbutanal + CO2 | cytoplasm | - | THI3 [YDL080C] or PDC6 [YGR087C] or PDC1 [YLR044C] or PDC5 [YLR134W] | -
aldehyde dehydrogenase (2-methylbutanol, NAD) | 2-methylbutanal + H+ + NADH -> 2-methylbutanol + NAD | cytoplasm | - | ADH5 [YBR145W] or SFA1 [YDL168W] or ADH1 [YOL086C] | -
aldehyde dehydrogenase (2-methylbutanol, NADP) | 2-methylbutanal + H+ + NADPH -> 2-methylbutanol + NADP(+) | cytoplasm | - | ADH7 [YCR105W] or YPR1 [YDR368W] or ADH6 [YMR318C] | -
aldehyde dehydrogenase (2-methylbutanol, NAD) | 2-methylbutanal + H+ + NADH -> 2-methylbutanol + NAD | cytoplasm | - | ADH4 [YGL256W] or ADH3 [YMR083W] | -
aldehyde dehydrogenase (isoamyl alcohol, NAD) | 3-methylbutanal + H+ + NADH -> isoamylol + NAD | cytoplasm | - | ADH5 [YBR145W] or SFA1 [YDL168W] or ADH1 [YOL086C] | -
aldehyde dehydrogenase (isoamyl alcohol, NAD) | 3-methylbutanal + H+ + NADH -> isoamylol + NAD | cytoplasm | - | ADH4 [YGL256W] or ADH3 [YMR083W] | -
aldehyde dehydrogenase (isoamyl alcohol, NADP) | 3-methylbutanal + H+ + NADPH -> isoamylol + NADP(+) | cytoplasm | - | ADH7 [YCR105W] or ADH6 [YMR318C] | -
aldehyde dehydrogenase (isobutyl alcohol, NAD) | H+ + isobutyraldehyde + NADH -> isobutanol + NAD | cytoplasm | - | ADH4 [YGL256W] or ADH3 [YMR083W] | -

Subsystem: Complex alcohol metabolism